# Benzoate degradation - Ruegeria sp. AD91A
KEGG pathway rua00362
Organism: Ruegeria sp. AD91A (Prokaryotes > Bacteria > Alphaproteobacteria > Ruegeria)
The steps and any description are KEGG's general ones. This genome's genes are matched to them by orthology.
Class: Metabolism > Xenobiotics biodegradation and metabolism

[Catechol ortho-cleavage, catechol => 3-oxoadipate (module M00568, partly present)]
1. Catechol => cis,cis-Muconate. Reaction R00817. No gene is listed for this step.
2. cis,cis-Muconate <=> (S)-5-Oxo-2,5-dihydrofuran-2-acetate (R06989, EC 5.5.1.1). Catalysed by muconate cycloisomerase: D1823_20615.
3. (S)-5-Oxo-2,5-dihydrofuran-2-acetate <=> 2-Oxo-2,3-dihydrofuran-5-acetate. Reaction R06990. No gene is listed for this step.
4. 2-Oxo-2,3-dihydrofuran-5-acetate => 3-Oxoadipate. 2-Oxo-2,3-dihydrofuran-5-acetate + H2O <=> 3-Oxoadipate (R02991, EC 3.1.1.24). Catalysed by 3-oxoadipate enol-lactonase: pcaD (D1823_10190).

[Further reactions]
  Cyclohexane-1-carboxylate => trans-4-Hydroxycyclohexanecarboxylate. Cyclohexane-1-carboxylate + 2 Reduced ferredoxin + Oxygen + 2 H+ <=> trans-4-Hydroxycyclohexanecarboxylate + 2 Oxidized ferredoxin + H2O (R13327, EC 1.14.15.40). Catalysed by 3-phenylpropionate/trans-cinnamate dioxygenase ferredoxin reductase component: D1823_16085; ferredoxin, 2Fe-2S: D1823_07615.
  Benzene-1,2,4-triol => 3-Hydroxy-cis,cis-muconate. Benzene-1,2,4-triol + Oxygen <=> 3-Hydroxy-cis,cis-muconate (R04061, EC 1.13.11.37). Catalysed by hydroxyquinol 1,2-dioxygenase: D1823_11360.
  3-Oxoadipyl-CoA => Succinyl-CoA + Acetyl-CoA. Succinyl-CoA + Acetyl-CoA <=> CoA + 3-Oxoadipyl-CoA (R00829, EC 2.3.1.174). Catalysed by 3-oxoadipyl-CoA thiolase: pcaF (D1823_18925).
  3-Carboxy-cis,cis-muconate => 2-Carboxy-2,5-dihydro-5-oxofuran-2-acetate. 2-Carboxy-2,5-dihydro-5-oxofuran-2-acetate <=> 3-Carboxy-cis,cis-muconate (R03307, EC 5.5.1.2). Catalysed by 3-carboxy-cis,cis-muconate cycloisomerase: D1823_11280.
  2-Carboxy-2,5-dihydro-5-oxofuran-2-acetate <=> 2-Oxo-2,3-dihydrofuran-5-acetate. 2-Carboxy-2,5-dihydro-5-oxofuran-2-acetate <=> 2-Oxo-2,3-dihydrofuran-5-acetate + CO2 (R03470, EC 4.1.1.44). Catalysed by 4-carboxymuconolactone decarboxylase: D1823_02150, D1823_12815.
  Parapyruvate => Pyruvate. Parapyruvate <=> 2 Pyruvate (R00008, EC 4.1.3.17). Catalysed by 4-hydroxy-4-methyl-2-oxoglutarate aldolase: D1823_00710.
  3-Hydroxypimeloyl-CoA => 3-Oxopimeloyl-CoA. 3-Hydroxypimeloyl-CoA + NAD+ <=> 3-Oxopimeloyl-CoA + NADH + H+ (R05305, EC 1.1.1.35). Catalysed by 3-hydroxyacyl-CoA dehydrogenase / enoyl-CoA hydratase / 3-hydroxybutyryl-CoA epimerase: D1823_08725; 3-hydroxyacyl-CoA dehydrogenase: D1823_21405.
  Glutaryl-CoA => Crotonoyl-CoA. Glutaryl-CoA + Electron-transferring flavoprotein <=> Crotonoyl-CoA + Reduced electron-transferring flavoprotein + CO2 (R02488, EC 1.3.8.6). Catalysed by glutaryl-CoA dehydrogenase: D1823_18885.
  Crotonoyl-CoA => (S)-3-Hydroxybutanoyl-CoA. (S)-3-Hydroxybutanoyl-CoA <=> Crotonoyl-CoA + H2O (R03026, EC 4.2.1.17). Catalysed by 3-hydroxyacyl-CoA dehydrogenase / enoyl-CoA hydratase / 3-hydroxybutyryl-CoA epimerase: D1823_08725.
  (S)-3-Hydroxybutanoyl-CoA => Acetoacetyl-CoA. (S)-3-Hydroxybutanoyl-CoA + NADP+ <=> Acetoacetyl-CoA + NADPH + H+ (R01976, EC 1.1.1.157). Catalysed by 3-hydroxybutyryl-CoA dehydrogenase: D1823_11455, D1823_10430.
  Acetoacetyl-CoA => Acetyl-CoA. 2 Acetyl-CoA <=> CoA + Acetoacetyl-CoA (R00238, EC 2.3.1.9). Catalysed by acetyl-CoA C-acetyltransferase: D1823_08715, D1823_12330, D1823_16960, D1823_13750.
  4-Carboxy-4-hydroxy-2-oxoadipate <=> Oxaloacetate + Pyruvate (R00350, EC 4.1.3.17). Catalysed by 4-hydroxy-4-methyl-2-oxoglutarate aldolase: D1823_00710.
  (1E)-4-Oxobut-1-ene-1,2,4-tricarboxylate <=> (1E,3E)-4-Hydroxybuta-1,3-diene-1,2,4-tricarboxylate (R07839, EC 5.3.2.8). Catalysed by 4-oxalomesaconate tautomerase: D1823_11235.
